Glycine, serine and threonine metabolism in Bordetella pertussis (strain Tohama I / ATCC BAA-589 / NCTC 13251)
Subsystem of Path2Models BMID000000141428, a genome-scale metabolic model of Bordetella pertussis (strain Tohama I / ATCC BAA-589 / NCTC 13251). It holds 32 reactions and 60 genes.
The model assigns no subsystems; reactions are grouped by the KEGG pathway of their KEGG reaction, so a group may be only a fragment of its pathway. Arrows are two-way because the pipeline did not curate directions.

- ATP + L-aspartate(1-) <-> 4-phosphonato-L-aspartic acid(2-) + ADP in the intracellular. ATP:L-aspartate 4-phosphotransferase (EC 2.7.2.4), encoded by BP1913 or MetaCyc_BP1913_MONOMER. KEGG R00480.
- H(+) + 4-phosphonato-L-aspartic acid(2-) + NADPH <-> L-aspartate 4-semialdehyde + NADP(+) + phosphate in the intracellular. L-Aspartate-4-semialdehyde:NADP+ oxidoreductase (phosphorylating) (EC 1.2.1.11), encoded by BP1484 or MetaCyc_BP1484_MONOMER. KEGG R02291.
- H(+) + NADH(2-) + L-aspartate 4-semialdehyde <-> L-homoserine zwitterion + NAD(+) in the intracellular. L-Homoserine:NAD+ oxidoreductase (EC 1.1.1.3), encoded by BP2784. KEGG R01773.
- H(+) + O-phosphonato-L-homoserine(2-) + ADP <-> ATP + L-homoserine zwitterion in the intracellular. ATP:L-homoserine O-phosphotransferase (EC 2.7.1.39), encoded by BP1084 or MetaCyc_BP1084_MONOMER. KEGG R01771.
- H(+) + L-aspartate 4-semialdehyde + NADPH <-> L-homoserine zwitterion + NADP(+) in the intracellular. L-homoserine:NADP+ oxidoreductase (EC 1.1.1.3), encoded by BP2784 or MetaCyc_BP2784_MONOMER. KEGG R01775.
- H(+) + 3-hydroxypyruvate + NADPH <-> D-glycerate + NADP(+) in the intracellular. D-Glycerate:NADP+ 2-oxidoreductase (EC 1.1.1.79, 1.1.1.81, 1.1.1.92), encoded by BP2304. KEGG R01392.
- H(+) + 3-phospho-D-glycerate + ADP <-> D-glycerate + ATP in the intracellular. ATP:(R)-glycerate 3-phosphotransferase (EC 2.7.1.31), encoded by BP3332 or MetaCyc_BP3332_MONOMER. KEGG R01514.
- H(+) + NADH(2-) + 3-hydroxypyruvate <-> D-glycerate + NAD(+) in the intracellular. D-Glycerate:NAD+ 2-oxidoreductase (EC 1.1.1.26, 1.1.1.29, 1.1.1.79, 1.1.1.81), encoded by BP2304. KEGG R01388.
- H(+) + NADH(2-) + 3-phospho-hydroxypyruvate <-> 3-phospho-D-glycerate + NAD(+) in the intracellular. 3-Phospho-D-glycerate:NAD+ 2-oxidoreductase (EC 1.1.1.95), encoded by BP0155 or MetaCyc_BP0155_MONOMER. KEGG R01513.
- 3-phospho-D-glycerate <-> 2-phospho-D-glycerate in the intracellular. 2-Phospho-D-glycerate 2,3-phosphomutase (EC 5.4.2.1, 5.4.2.4), encoded by BP0607 or BP1455 or MetaCyc_BP0607_MONOMER or MetaCyc_BP1455_MONOMER. KEGG R01518.
- H(+) + NADH(2-) + lipoylprotein <-> dihydrolipoylprotein + NAD(+) in the intracellular. dihydrolipoylprotein:NAD+ oxidoreductase (EC 1.8.1.4), encoded by BP0618 or BP0995 or BP1126 or BP1729. KEGG R03815.
- NH4(+) + dihydrolipoylprotein + (6R)-5,10-methylenetetrahydrofolate <-> (6S)-5,6,7,8-tetrahydrofolate + S(8)-aminomethyldihydrolipoylprotein in the intracellular. S-aminomethyldihydrolipoylprotein:(6S)-tetrahydrofolate aminomethyltransferase (ammonia-forming) (EC 2.1.2.10), encoded by BP0195 or BP2952. KEGG R04125.
- CO(2) + S(8)-aminomethyldihydrolipoylprotein <-> glycine + lipoylprotein in the intracellular. glycine:lipoylprotein oxidoreductase (decarboxylating and acceptor-aminomethylating) (EC 1.4.4.2), encoded by BP0197. KEGG R03425.
- glycine + acetaldehyde <-> L-allothreonine zwitterion in the intracellular. L-Allothreonine acetaldehyde-lyase (EC 4.1.2.48, 4.1.2.49, 4.1.2.5), encoded by BP2407. KEGG R06171.
- H2O + sarcosine + dioxygen <-> hydrogen peroxide + glycine + formaldehyde in the intracellular. sarcosine:oxygen oxidoreductase (demethylating) (EC 1.5.3.1), encoded by BP2515 or BP2516 or BP2517 or BP2518 or MetaCyc_BP2515_MONOMER or MetaCyc_BP2516_MONOMER or MetaCyc_BP2517_MONOMER or MetaCyc_BP2518_MONOMER. KEGG R00610.
- H2O + Electron-transferring flavoprotein + sarcosine <-> a reduced electron-transfer flavoprotein + glycine + formaldehyde in the intracellular. sarcosine:electron-transfer flavoprotein oxidoreductase (demethylating) (EC 1.5.8.3), encoded by BP2515 or BP2516 or BP2517 or BP2518. KEGG R00611.
- (6R)-5,10-methylenetetrahydrofolate + H2O + glycine <-> L-serine + (6S)-5,6,7,8-tetrahydrofolate in the intracellular. 5,10-Methylenetetrahydrofolate:glycine hydroxymethyltransferase (EC 2.1.2.1), encoded by BP2952 or BP0195 or MetaCyc_BP2952_MONOMER. KEGG R00945.
- H2O + O-phospho-L-serine <-> L-serine + phosphate in the intracellular. O-phospho-L-serine phosphohydrolase (EC 3.1.3.2, 3.1.3.26, 3.1.3.3, 3.1.3.8), encoded by BP0863 or MetaCyc_BP0863_MONOMER. KEGG R00582.
- NH4(+) + pyruvate <-> L-serine in the intracellular. L-serine ammonia-lyase (EC 4.2.1.13, 4.3.1.15, 4.3.1.17, 4.3.1.19), encoded by BP1258 or BP0139 or BP0798 or BP3420 or MetaCyc_BP1258_MONOMER. KEGG R00220.
- H(+) + CMP + 3-sn-phosphatidyl-L-serine <-> a CDP-diacylglycerol + L-serine in the intracellular. CDP-diacylglycerol:L-serine 3-phosphatidyltransferase (EC 2.7.8.8), encoded by BP0792 or MetaCyc_BP0792_MONOMER. KEGG R01800.
- H2O + D-glyceraldehyde 3-phosphate + L-tryptophan zwitterion <-> L-serine + (1S,2R)-1-C-(indol-3-yl)glycerol 3-phosphate(2-) in the intracellular. L-serine hydro-lyase [adding 1-C-(indol-3-yl)glycerol 3-phosphate; L-tryptophan and glyceraldehyde-3-phosphate-forming] (EC 4.2.1.20), encoded by BP3589 or BP3590 or MetaCyc_BP3589_MONOMER or MetaCyc_BP3590_MONOMER. KEGG R02722.
- L-serine + glyoxylate <-> glycine + 3-hydroxypyruvate in the intracellular. L-Serine:glyoxylate aminotransferase (EC 2.6.1.45), encoded by BP2952. KEGG R00588.
- glycine + acetaldehyde <-> L-threonine zwitterion in the intracellular. L-threonine acetaldehyde-lyase (glycine-forming) (EC 4.1.2.48, 4.1.2.5), encoded by BP2407 or MetaCyc_BP2407_MONOMER. KEGG R00751.
- NH4(+) + 2-oxobutanoate <-> L-threonine zwitterion in the intracellular. L-threonine ammonia-lyase (2-oxobutanoate-forming) (EC 4.3.1.19), encoded by BP0139 or BP0798 or BP3420 or MetaCyc_BP0798_MONOMER or MetaCyc_BP0139_MONOMER. KEGG R00996.
- O-phosphonato-L-homoserine(2-) + H2O <-> L-threonine zwitterion + phosphate in the intracellular. O-phospho-L-homoserine phosphate-lyase (adding water;L-threonine-forming) (EC 4.2.3.1, 4.2.99.2), encoded by BP2783 or MetaCyc_BP2783_MONOMER. KEGG R01466.
- H(+) + NADH(2-) + betaine aldehyde <-> NAD(+) + choline in the intracellular. R08557 (EC 1.1.1.-, 1.1.1.1, 1.1.99.1), encoded by MetaCyc_BP3751_MONOMER. KEGG R08557.
- 2-oxoglutarate + L-2,4-diazaniumylbutyrate <-> L-aspartate 4-semialdehyde + L-glutamate in the intracellular. L-2,4-diaminobutyrate:2-oxoglutarate 4-aminotransferase (EC 2.6.1.-, 2.6.1.76), encoded by MetaCyc_BP1977_MONOMER. KEGG R06977.
- 2-oxoglutarate + O-phospho-L-serine <-> 3-phospho-hydroxypyruvate + L-glutamate in the intracellular. 3-Phosphoserine:2-oxoglutarate aminotransferase (EC 2.6.1.52), encoded by BP0945 or MetaCyc_BP0945_MONOMER. KEGG R04173.
- homocysteine zwitterion + betaine <-> N,N-dimethylglycine zwitterion + L-methionine zwitterion in the intracellular. Trimethylaminoacetate:L-homosysteine S-methyltransferase (EC 2.1.1.5), encoded by BP2543 or BP3594. KEGG R02821.
- H2O + ectoine zwitterion <-> N(4)-acetyl-L-2,4-diaminobutyric acid zwitterion in the intracellular. Ectoine hydro-lyase (EC 4.2.1.108), no gene assigned. KEGG R06979.
- H(+) + CoA + N(4)-acetyl-L-2,4-diaminobutyric acid zwitterion <-> acetyl-CoA(4-) + L-2,4-diazaniumylbutyrate in the intracellular. L-2,4-diaminobutyrate acetyltransferase (EC 2.3.1.178), encoded by BP2215 or MetaCyc_BP2215_MONOMER. KEGG R06978.
- H2O + creatine zwitterion <-> urea + sarcosine in the intracellular. Creatine amidinohydrolase (EC 3.5.3.3), no gene assigned. KEGG R01566.

Genes: BP0607, BP1455, MetaCyc_BP0607_MONOMER, MetaCyc_BP1455_MONOMER, BP2215, MetaCyc_BP2215_MONOMER, BP3332, MetaCyc_BP3332_MONOMER, BP0155, MetaCyc_BP0155_MONOMER, BP2407, BP1913, MetaCyc_BP1913_MONOMER, BP0945, MetaCyc_BP0945_MONOMER, BP2515, BP2516, BP2517, BP2518, MetaCyc_BP2515_MONOMER, MetaCyc_BP2516_MONOMER, MetaCyc_BP2517_MONOMER, MetaCyc_BP2518_MONOMER, BP0863, MetaCyc_BP0863_MONOMER, BP2952, BP0195, MetaCyc_BP2952_MONOMER, BP0139, BP0798, BP3420, MetaCyc_BP0798_MONOMER, MetaCyc_BP0139_MONOMER, MetaCyc_BP2407_MONOMER, BP2783, MetaCyc_BP2783_MONOMER, BP1484, MetaCyc_BP1484_MONOMER, BP1258, MetaCyc_BP1258_MONOMER, BP1084, MetaCyc_BP1084_MONOMER, BP0197, BP2784, MetaCyc_BP2784_MONOMER, BP2304, BP0618, BP0995, BP1126, BP1729, BP0792, MetaCyc_BP0792_MONOMER, BP3589, BP3590, MetaCyc_BP3589_MONOMER, MetaCyc_BP3590_MONOMER, BP2543, BP3594, MetaCyc_BP1977_MONOMER, MetaCyc_BP3751_MONOMER